A KEGG organism pathway
Organism: Corynebacterium diphtheriae 31A (Prokaryotes > Bacteria > Actinomycetota > Corynebacterium)
The steps and any description are KEGG's general ones. This genome's genes are matched to them by orthology.

Reactions:
- 5-Oxopentanoate <=> Glutarate. 5-Oxopentanoate + NAD+ + H2O <=> Glutarate + NADH + H+ (R02401, EC 1.2.1.20). Catalysed by succinate-semialdehyde dehydrogenase / glutarate-semialdehyde dehydrogenase: CD31A_0844, CD31A_2353.
- Enzyme N6-(dihydrolipoyl)lysine => Enzyme N6-(lipoyl)lysine. Enzyme N6-(dihydrolipoyl)lysine + NAD+ <=> Enzyme N6-(lipoyl)lysine + NADH + H+ (R07618, EC 1.8.1.4). Catalysed by dihydrolipoyl dehydrogenase: lpd (CD31A_0370).

Name of this pathway: Lysine degradation - Corynebacterium diphtheriae 31A
KEGG pathway cdz00310
Class: Metabolism > Amino acid metabolism
